SRR9220738.asm1 (Gibbons-Lab/2021_microbiome_course_data): Folate Metabolism
Organism: an organism or community that the file does not name
12 reactions and 11 genes.
The model file names no subsystems; reactions are grouped by the subsystem or pathway that their identifiers have in BiGG, VMH, KEGG or MetaCyc, so a group may be only a fragment of its pathway.

reaction | equation | compartment | EC | gene rule | PMID
FOLR2: Folate reductase | Folate + Nicotinamide adenine dinucleotide phosphate - reduced + H+ → 7,8-Dihydrofolate + Nicotinamide adenine dinucleotide phosphate | cytosol | 1.5.1.3 | k141_29_338 | -
FTHFLi: Formate-tetrahydrofolate ligase | ATP + Formate + 5,6,7,8-Tetrahydrofolate → 10-Formyltetrahydrofolate + ADP + Phosphate | cytosol | 6.3.4.3 | k141_29_110 or k141_35_224 | -
MTHFC: Methenyltetrahydrofolate cyclohydrolase | H2O + 5,10-Methenyltetrahydrofolate ⇌ 10-Formyltetrahydrofolate + H+ | cytosol | 1.5.1.15, 3.5.4.9 | k141_29_110 or k141_35_224 | -
GLYCL: Glycine Cleavage System | Glycine + Nicotinamide adenine dinucleotide + 5,6,7,8-Tetrahydrofolate → CO2 + 5,10-Methylenetetrahydrofolate + Nicotinamide adenine dinucleotide - reduced + Ammonium | cytosol | 1.4.4.2, 1.8.1.4, 2.1.2.10 | k141_4_47 or (k141_33_193 and k141_4_47) | -
MTHFD: Methylenetetrahydrofolate dehydrogenase (NADP) | 5,10-Methylenetetrahydrofolate + Nicotinamide adenine dinucleotide phosphate ⇌ 5,10-Methenyltetrahydrofolate + Nicotinamide adenine dinucleotide phosphate - reduced | cytosol | 1.5.1.5 | k141_29_110 or k141_35_224 | -
MTHFC_1: Methenyltetrahydrofolate cyclohydrolase | H2O + 5,10-Methenyltetrahydrofolate → 10-Formyltetrahydrofolate + H+ | cytosol | 1.5.1.15, 3.5.4.9 | k141_35_224 | -
THFAT: Tetrahydrofolate aminomethyltransferase | H2O + 5,10-Methenyltetrahydrofolate → 5-Formyltetrahydrofolate + H+ | cytosol | 2.1.2.10 | k141_35_485 | -
FTHFCL: 5 formethyltetrahydrofolate cyclo ligase | 5-Formyltetrahydrofolate + ATP → ADP + 5,10-Methenyltetrahydrofolate + Phosphate | cytosol | 6.3.3.2 | k141_29_229 | -
MTHFD2i: Methylenetetrahydrofolate dehydrogenase  NAD | 5,10-Methylenetetrahydrofolate + Nicotinamide adenine dinucleotide → 5,10-Methenyltetrahydrofolate + Nicotinamide adenine dinucleotide - reduced | cytosol | 1.5.1.15 | k141_35_224 | -
MTHFR3: 5 10 methylenetetrahydrofolatereductase  NADPH | 2 H+ + 5,10-Methylenetetrahydrofolate + Nicotinamide adenine dinucleotide phosphate - reduced → 5-Methyltetrahydrofolate + Nicotinamide adenine dinucleotide phosphate | cytosol | 1.5.1.20 | k141_35_333 | -
HPPK: 2-amino-4-hydroxy-6-hydroxymethyldihydropteridine diphosphokinase | 2 Amino 4 hydroxy 6 hydroxymethyl 7 8 dihydropteridine + ATP → 2 Amino 4 hydroxy 6 hydroxymethyl 7 8 dihydropteridine diphosphate + AMP + H+ | cytosol | - | k141_7_59 or k141_7_60 or k141_7_61 | -
FOLD3: Dihydropteroate synthase | 2 Amino 4 hydroxy 6 hydroxymethyl 7 8 dihydropteridine diphosphate + 4-Aminobenzoate → Dihydropteroate + Diphosphate | cytosol | 2.5.1.15 | k141_7_60 | -

Genes: k141_7_60, k141_29_338, k141_29_229, k141_29_110, k141_35_224, k141_4_47, k141_33_193, k141_7_59, k141_7_61, k141_35_333, k141_35_485